Pathway: Degradation of aromatic compounds - Pantoea rwandensis
KEGG pathway kln01220
Organism: Pantoea rwandensis (Prokaryotes > Bacteria > Enterobacteria > Pantoea)
Genes are placed on KEGG's reference pathway by orthology. The organism may not use every step.
Class: Pathway map

Reactions
- Acetaldehyde => Acetyl-CoA. Acetaldehyde + CoA + NAD+ <=> Acetyl-CoA + NADH + H+ (R00228, EC 1.2.1.10). Catalysed by acetaldehyde dehydrogenase / alcohol dehydrogenase: LH22_11720.
- Phenol => 4-Hydroxybenzoate. 4-Hydroxybenzoate <=> Phenol + CO2 (R01238, EC 4.1.1.61). Catalysed by flavin prenyltransferase: LH22_08820.
- 1-Hydroxymethylnaphthalene => 1-Naphthaldehyde. 1-Hydroxymethylnaphthalene + NAD+ <=> 1-Naphthaldehyde + NADH + H+ (R06917, EC 1.1.1.1). Catalysed by S-(hydroxymethyl)glutathione dehydrogenase / alcohol dehydrogenase: LH22_09310; acetaldehyde dehydrogenase / alcohol dehydrogenase: LH22_11720; alcohol dehydrogenase, propanol-preferring: LH22_17610.
- (2-Naphthyl)methanol => 2-Naphthaldehyde. (2-Naphthyl)methanol + NAD+ <=> 2-Naphthaldehyde + NADH + H+ (R06927, EC 1.1.1.1). Catalysed by S-(hydroxymethyl)glutathione dehydrogenase / alcohol dehydrogenase: LH22_09310; acetaldehyde dehydrogenase / alcohol dehydrogenase: LH22_11720; alcohol dehydrogenase, propanol-preferring: LH22_17610.
